One subsystem of AGORA2 Ewingella americana ATCC 33852, a genome-scale metabolic model of Ewingella americana ATCC 33852, version 2.01: 11 reactions and 5 genes.

- ATP + Cobinamide + H+ <=> Adenosyl cobinamide + triphosphate(5-) in the cytosol. Cobinamide adenyltransferase (EC 2.5.1.17), encoded by GEAM_RS09760.
- Adenosyl cobinamide + ATP => Adenosyl cobinamide phosphate + ADP + H+ in the cytosol. Adenosyl cobinamide kinase (EC 2.7.1.156), no gene assigned.
- Adenosyl cobinamide phosphate + GTP + H+ => Adenosine-GDP-cobinamide + Diphosphate in the cytosol. Adenosyl cobinamide phosphate guanyltransferase (EC 2.7.1.156), no gene assigned.
- Adenosine-GDP-cobinamide + N1-(alpha-D-ribosyl)-5,6-dimethylbenzimidazole => Adenosylcobalamin + GMP + H+ in the cytosol. Adenosylcobalamin 5-phosphate synthase (EC 3.1.3.73), no gene assigned.
- 2 S-Adenosyl-L-methionine + Coproporphyrinogen III => 2 CO2 + 2 5-Deoxyadenosine + 2 L-methionine + Protoporphyrinogen IX in the cytosol. Oxygen Independent coproporphyrinogen-III oxidase (EC 1.3.99.22), encoded by GEAM_RS18435.
- 3 Fumarate + Protoporphyrinogen IX => Protoporphyrin + 3 Succinate in the cytosol. protoporphyrinogen oxidase (anaerobic) (EC 1.3.3.4), encoded by GEAM_RS19520.
- ATP + Cob(I)yrinate a,c diamide + H+ => Adenosyl cobyrinate diamide + triphosphate(5-) in the cytosol. cob(I)yrinic acid a,c-diamide adenosyltransferase (EC 2.5.1.17), encoded by GEAM_RS09760.
- N1-(5-Phospho-alpha-D-ribosyl)-5,6-dimethylbenzimidazole + H2O => phosphate + N1-(alpha-D-ribosyl)-5,6-dimethylbenzimidazole in the cytosol. alpha-ribazole 5-phosphate phosphatase (EC 3.1.3.-), no gene assigned.
- Fe2+ + sirohydrochlorin => 3 H+ + Siroheme in the cytosol. sirohydrochlorin ferrochelatase (EC 2.1.1.107, 1.3.1.76, 4.99.1.4), encoded by GEAM_RS01820 or GEAM_RS17020.
- S-Adenosyl-L-methionine + Uroporphyrinogen III <=> S-Adenosyl-L-homocysteine + H+ + Precorrin 1 in the cytosol. S adenosyl L methionine uroporphyrinogen III C methyltransferase, encoded by GEAM_RS17020 or GEAM_RS01820.
- S-Adenosyl-L-methionine + Precorrin 1 <=> S-Adenosyl-L-homocysteine + dihydrosirohydrochlorin in the cytosol. S adenosyl L methionine precorrin 1 C methyltransferase, encoded by GEAM_RS01820 or GEAM_RS17020.

Genes: GEAM_RS09760, GEAM_RS18435, GEAM_RS01820, GEAM_RS17020, GEAM_RS19520

Subsystem: Vitamin B12 metabolism